Pathway: Lysine biosynthesis - Erwinia sp. LJJL01
KEGG pathway erwl00300
Organism: Erwinia sp. LJJL01 (Prokaryotes > Bacteria > Enterobacteria > Erwinia)
Genes are placed on KEGG's reference pathway by orthology. The organism may not use every step.
Only part of this genome's gene assignments is listed here.
Class: Metabolism > Amino acid metabolism

[Lysine biosynthesis, succinyl-DAP pathway, aspartate => lysine (module M00016, complete in this genome)]
(1) L-Aspartate => 4-Phospho-L-aspartate. ATP + L-Aspartate <=> ADP + 4-Phospho-L-aspartate (R00480, EC 2.7.2.4). Catalysed by aspartate kinase: lysC (ACLI4M_11210); bifunctional aspartokinase / homoserine dehydrogenase 1: thrA (ACLI4M_13415).
(2) 4-Phospho-L-aspartate => L-Aspartate 4-semialdehyde. L-Aspartate 4-semialdehyde + Orthophosphate + NADP+ <=> 4-Phospho-L-aspartate + NADPH + H+ (R02291, EC 1.2.1.11). Catalysed by aspartate-semialdehyde dehydrogenase: asd (ACLI4M_08245).
(3) L-Aspartate 4-semialdehyde => (2S,4S)-4-Hydroxy-2,3,4,5-tetrahydrodipicolinate. Reaction R10147.
(4) (2S,4S)-4-Hydroxy-2,3,4,5-tetrahydrodipicolinate => 2,3,4,5-Tetrahydrodipicolinate. 2,3,4,5-Tetrahydrodipicolinate + NAD+ + H2O <=> (2S,4S)-4-Hydroxy-2,3,4,5-tetrahydrodipicolinate + NADH + H+ (R04198, EC 1.17.1.8). Catalysed by 4-hydroxy-tetrahydrodipicolinate reductase: dapB (ACLI4M_13520). Alternatively: 2,3,4,5-Tetrahydrodipicolinate + NADP+ + H2O <=> (2S,4S)-4-Hydroxy-2,3,4,5-tetrahydrodipicolinate + NADPH + H+ (R04199, EC 1.17.1.8). Catalysed by 4-hydroxy-tetrahydrodipicolinate reductase: dapB.
(5) 2,3,4,5-Tetrahydrodipicolinate => N-Succinyl-2-L-amino-6-oxoheptanedioate. Succinyl-CoA + 2,3,4,5-Tetrahydrodipicolinate + H2O <=> CoA + N-Succinyl-2-L-amino-6-oxoheptanedioate (R04365, EC 2.3.1.117). Catalysed by 2,3,4,5-tetrahydropyridine-2,6-dicarboxylate N-succinyltransferase: dapD (ACLI4M_14230).
(6) N-Succinyl-2-L-amino-6-oxoheptanedioate <=> N-Succinyl-LL-2,6-diaminoheptanedioate. N-Succinyl-LL-2,6-diaminoheptanedioate + 2-Oxoglutarate <=> N-Succinyl-2-L-amino-6-oxoheptanedioate + L-Glutamate (R04475, EC 2.6.1.17). Catalysed by acetylornithine/N-succinyldiaminopimelate aminotransferase: argD (ACLI4M_08005).
(7) N-Succinyl-LL-2,6-diaminoheptanedioate => LL-2,6-Diaminoheptanedioate. N-Succinyl-LL-2,6-diaminoheptanedioate + H2O <=> Succinate + LL-2,6-Diaminoheptanedioate (R02734, EC 3.5.1.18). Catalysed by succinyl-diaminopimelate desuccinylase: dapE (ACLI4M_03215).
(8) LL-2,6-Diaminoheptanedioate <=> meso-2,6-Diaminoheptanedioate (R02735, EC 5.1.1.7). Catalysed by diaminopimelate epimerase: dapF (ACLI4M_10680).
(9) meso-2,6-Diaminoheptanedioate => L-Lysine. Reaction R00451.

[Further reactions]
meso-2,6-Diaminoheptanedioate => UDP-N-acetylmuramoyl-L-alanyl-gamma-D-glutamyl-meso-2,6-diaminopimelate. ATP + UDP-N-acetylmuramoyl-L-alanyl-D-glutamate + meso-2,6-Diaminoheptanedioate <=> ADP + Orthophosphate + UDP-N-acetylmuramoyl-L-alanyl-gamma-D-glutamyl-meso-2,6-diaminopimelate (R02788, EC 6.3.2.13). Catalysed by UDP-N-acetylmuramoyl-L-alanyl-D-glutamate--2,6-diaminopimelate ligase: murE (ACLI4M_13685).
UDP-N-acetylmuramoyl-L-alanyl-gamma-D-glutamyl-meso-2,6-diaminopimelate => UDP-N-acetylmuramoyl-L-alanyl-D-glutamyl-6-carboxy-L-lysyl-D-alanyl-D-alanine. ATP + UDP-N-acetylmuramoyl-L-alanyl-gamma-D-glutamyl-meso-2,6-diaminopimelate + D-Alanyl-D-alanine <=> ADP + Orthophosphate + UDP-N-acetylmuramoyl-L-alanyl-D-glutamyl-6-carboxy-L-lysyl-D-alanyl-D-alanine (R04617, EC 6.3.2.10). Catalysed by UDP-N-acetylmuramoyl-tripeptide--D-alanyl-D-alanine ligase: murF (ACLI4M_13690).
L-Homoserine <=> L-Aspartate 4-semialdehyde. L-Homoserine + NAD+ <=> L-Aspartate 4-semialdehyde + NADH + H+ (R01773, EC 1.1.1.3). Catalysed by bifunctional aspartokinase / homoserine dehydrogenase 1: thrA.
L-Homoserine <=> L-Aspartate 4-semialdehyde. L-Homoserine + NADP+ <=> L-Aspartate 4-semialdehyde + NADPH + H+ (R01775, EC 1.1.1.3). Catalysed by bifunctional aspartokinase / homoserine dehydrogenase 1: thrA.

[Modules complete in this genome]
Lysine biosynthesis, succinyl-DAP pathway, aspartate => lysine (M00016)
